bin_006 (David-Lee86/min-com-choc): ammonia assimilation cycle III
Organism: an organism or community that the file does not name
3 reactions and 1 gene.

reaction | equation | compartment | EC | gene rule | PMID
RXN-20084: L-Glutamate:NADP+ oxidoreductase (deaminating) | ammonia + 2-oxoglutarate + NADPH + 2 H+ -> L-glutamate + NADP+ + H2O | cytosol | - | - | -
GLUTAMINESYN-RXN: L-Glutamate:ammonia ligase (ADP-forming) | ammonium + L-glutamate + ATP -> H+ + L-glutamine + ADP + phosphate | cytosol | - | bin_006_contig61_64196_65605_- | -
GLUTAMIN-RXN: L-Glutamine amidohydrolase | L-glutamine + H2O -> L-glutamate + ammonia + H+ | cytosol | - | - | -